Reactions with no subsystem in Shigella flexneri 2a str. 301 (part 2 of 3)
Subsystem of Shigella_1 (cgj-tang/MAMBO_MCMC_run), a genome-scale metabolic model of Shigella flexneri 2a str. 301. It holds 421 reactions and 293 genes.

reaction | equation | compartment | EC | gene rule | PMID
rxn05418_c0: 8-methyl-3-oxo-nonanoyl-ACP:NADP+ oxidoreductase | NADPH + H+ + 8-methyl-3-oxo-nonanoyl-ACP ⇌ NADP + 8-methyl-3-hydroxy-nonanoyl-ACP | cytosol_0 | 1.1.1.0 | (fig|198214.7.peg.1285) or (fig|198214.7.peg.5051) | -
rxn05429_c0: 12-methyl-tridecanoyl-ACP:malonyl-[acyl-carrier-protein] C-acyltransferase (decarboxylating) | Malonyl-acyl-carrierprotein- + 12-methyl-tridecanoyl-ACP → CO2 + ACP + 14-methyl-3-oxo-pentadecanoyl-ACP | cytosol_0 | 2.3.1.0 | (fig|198214.7.peg.1283) and (fig|198214.7.peg.1287) | -
rxn05430_c0: 14-methyl-3-oxo-pentadecanoyl-ACP:NADP+ oxidoreductase | NADPH + H+ + 14-methyl-3-oxo-pentadecanoyl-ACP ⇌ NADP + 14-methyl-3-hydroxy-pentadecanoyl-ACP | cytosol_0 | 1.1.1.0 | (fig|198214.7.peg.5051) or (fig|198214.7.peg.1285) | -
rxn05388_c0: 5-methyl-hexanoyl-ACP:malonyl-[acyl-carrier-protein] C-acyltransferase (decarboxylating) | Malonyl-acyl-carrierprotein- + 5-methyl-hexanoyl-ACP → CO2 + ACP + 7-methyl-3-oxo-octanoyl-ACP | cytosol_0 | 2.3.1.0 | (fig|198214.7.peg.1287) and (fig|198214.7.peg.1283) | -
rxn05389_c0: 7-methyl-3-oxo-octanoyl-ACP:NADP+ oxidoreductase | NADPH + H+ + 7-methyl-3-oxo-octanoyl-ACP ⇌ NADP + 7-methyl-3-hydroxy-octanoyl-ACP | cytosol_0 | 1.1.1.0 | (fig|198214.7.peg.1285) or (fig|198214.7.peg.5051) | -
rxn05390_c0: 7-methyl-3-hydroxy-octanoyl-ACP hydro-lyase | 7-methyl-3-hydroxy-octanoyl-ACP → H2O + 7-methyl-trans-oct-2-enoyl-ACP | cytosol_0 | 4.2.1.0 | unknown gene | -
rxn05440_c0: 7-methyl-trans-oct-2-enoyl-ACP:NAD+ oxidoreductase (A-specific) | NADH + H+ + 7-methyl-trans-oct-2-enoyl-ACP → NAD + 7-methyl-octanoyl-ACP | cytosol_0 | 1.3.1.0 | fig|198214.7.peg.1518 | -
rxn05363_c0: 4-methyl-hexanoyl-ACP:malonyl-[acyl-carrier-protein] C-acyltransferase (decarboxylating) | Malonyl-acyl-carrierprotein- + 4-methyl-hexanoyl-ACP → CO2 + ACP + 6-methyl-3-oxo-octanoyl-ACP | cytosol_0 | 2.3.1.0 | (fig|198214.7.peg.1283) and (fig|198214.7.peg.1287) | -
rxn05364_c0: 6-methyl-3-oxo-octanoyl-ACP:NADP+ oxidoreductase | NADPH + H+ + 6-methyl-3-oxo-octanoyl-ACP ⇌ NADP + 6-methyl-3-hydroxy-octanoyl-ACP | cytosol_0 | 1.1.1.0 | (fig|198214.7.peg.5051) or (fig|198214.7.peg.1285) | -
rxn05365_c0: 6-methyl-3-hydroxy-octanoyl-ACP hydro-lyase | 6-methyl-3-hydroxy-octanoyl-ACP → H2O + 6-methyl-trans-oct-2-enoyl-ACP | cytosol_0 | 4.2.1.0 | unknown gene | -
rxn05434_c0: 6-methyl-trans-oct-2-enoyl-ACP:NAD+ oxidoreductase (A-specific) | NADH + H+ + 6-methyl-trans-oct-2-enoyl-ACP → NAD + 6-methyl-octanoyl-ACP | cytosol_0 | 1.3.1.0 | fig|198214.7.peg.1518 | -
rxn05460_c0: 3-Oxooctodecanoyl-ACP:malonyl-[acyl-carrier-protein] C-acyltransferase (decarboxylating) | hexadecanoyl-acp + Malonyl-acyl-carrierprotein- → CO2 + ACP + 3-Oxooctodecanoyl-ACP | cytosol_0 | 2.3.1.0 | (fig|198214.7.peg.1287) and (fig|198214.7.peg.1283) | -
rxn05461_c0: 3-Hydroxyoctodecanoyl-ACP:NADP+ oxidoreductase | NADPH + H+ + 3-Oxooctodecanoyl-ACP ⇌ NADP + 3-Hydroxyoctodecanoyl-ACP | cytosol_0 | 1.1.1.0 | (fig|198214.7.peg.1285) or (fig|198214.7.peg.5051) | -
rxn05421_c0: 8-methyl-nonanoyl-ACP:malonyl-[acyl-carrier-protein] C-acyltransferase (decarboxylating) | Malonyl-acyl-carrierprotein- + 8-methyl-nonanoyl-ACP → CO2 + ACP + 10-methyl-3-oxo-undecanoyl-ACP | cytosol_0 | 2.3.1.0 | (fig|198214.7.peg.1287) and (fig|198214.7.peg.1283) | -
rxn05422_c0: 10-methyl-3-oxo-undecanoyl-ACP:NADP+ oxidoreductase | NADPH + H+ + 10-methyl-3-oxo-undecanoyl-ACP ⇌ NADP + 10-methyl-3-hydroxy-undecanoyl-ACP | cytosol_0 | 1.1.1.0 | (fig|198214.7.peg.5051) or (fig|198214.7.peg.1285) | -
rxn05425_c0: 10-methyl-undecanoyl-ACP:malonyl-[acyl-carrier-protein] C-acyltransferase (decarboxylating) | Malonyl-acyl-carrierprotein- + 10-methyl-undecanoyl-ACP → CO2 + ACP + 12-methyl-3-oxo-tridecanoyl-ACP | cytosol_0 | 2.3.1.0 | (fig|198214.7.peg.1283) and (fig|198214.7.peg.1287) | -
rxn05426_c0: 12-methyl-3-oxo-tridecanoyl-ACP:NADP+ oxidoreductase | NADPH + H+ + 12-methyl-3-oxo-tridecanoyl-ACP ⇌ NADP + 12-methyl-3-hydroxy-tridecanoyl-ACP | cytosol_0 | 1.1.1.0 | (fig|198214.7.peg.5051) or (fig|198214.7.peg.1285) | -
rxn05385_c0: 5-methyl-3-oxo-hexanoyl-ACP:NADP+ oxidoreductase | NADPH + H+ + 5-methyl-3-oxo-hexanoyl-ACP ⇌ NADP + 5-methyl-3-hydroxy-hexanoyl-ACP | cytosol_0 | 1.1.1.0 | (fig|198214.7.peg.5051) or (fig|198214.7.peg.1285) | -
rxn05386_c0: 5-methyl-3-hydroxy-hexanoyl-ACP hydro-lyase | 5-methyl-3-hydroxy-hexanoyl-ACP → H2O + 5-methyl-trans-hex-2-enoyl-ACP | cytosol_0 | 4.2.1.0 | unknown gene | -
rxn05439_c0: 5-methyl-trans-hex-2-enoyl-ACP:NAD+ oxidoreductase (A-specific) | NADH + H+ + 5-methyl-trans-hex-2-enoyl-ACP → NAD + 5-methyl-hexanoyl-ACP | cytosol_0 | 1.3.1.0 | fig|198214.7.peg.1518 | -
rxn05410_c0: 4-methyl-3-oxo-pentanoyl-ACP:NADP+ oxidoreductase | NADPH + H+ + 4-methyl-3-oxo-pentanoyl-ACP ⇌ NADP + 4-methyl-3-hydroxy-pentanoyl-ACP | cytosol_0 | 1.1.1.0 | (fig|198214.7.peg.5051) or (fig|198214.7.peg.1285) | -
rxn05360_c0: 4-methyl-3-oxo-hexanoyl-ACP:NADP+ oxidoreductase | NADPH + H+ + 4-methyl-3-oxo-hexanoyl-ACP ⇌ NADP + 4-methyl-3-hydroxy-hexanoyl-ACP | cytosol_0 | 1.1.1.0 | (fig|198214.7.peg.1285) or (fig|198214.7.peg.5051) | -
rxn05361_c0: 4-methyl-3-hydroxy-hexanoyl-ACP hydro-lyase | 4-methyl-3-hydroxy-hexanoyl-ACP → H2O + 4-methyl-trans-hex-2-enoyl-ACP | cytosol_0 | 4.2.1.0 | unknown gene | -
rxn05433_c0: 4-methyl-trans-hex-2-enoyl-ACP:NAD+ oxidoreductase (A-specific) | NADH + H+ + 4-methyl-trans-hex-2-enoyl-ACP → NAD + 4-methyl-hexanoyl-ACP | cytosol_0 | 1.3.1.0 | fig|198214.7.peg.1518 | -
rxn08801_c0: Lysophospholipase L1 (2-acylglycerophosphotidate, n-C18:0) (periplasm) | H2O + 1-octadecanoyl-sn-glycerol 3-phosphate ⇌ H+ + Glycerol-3-phosphate + ocdca | cytosol_0 | 3.1.1.5 | fig|198214.7.peg.4603 | -
rxn09111_c0: Phosphatidylglycerol synthase (n-C16:0) | Glycerol-3-phosphate + CDP-1,2-dihexadecanoylglycerol ⇌ CMP + Phosphatidylglycerophosphate dihexadecanoyl | cytosol_0 | 2.7.8.5 | (fig|198214.7.peg.2148) or (fig|198214.7.peg.2334) | -
rxn09104_c0: phosphatidylglycerol phosphate phosphatase (n-C16:0) | H2O + Phosphatidylglycerophosphate dihexadecanoyl → Phosphate + H+ + Phosphatidylglycerol dihexadecanoyl | cytosol_0 | 3.1.3.27 | (fig|198214.7.peg.406) or (fig|198214.7.peg.1503) | -
rxn09114_c0: Phosphatidylglycerol synthase (n-C18:1) | Glycerol-3-phosphate + CDP-1,2-dioctadec-11-enoylglycerol ⇌ CMP + Phosphatidylglycerophosphate dioctadec-11-enoyl | cytosol_0 | 2.7.8.5 | (fig|198214.7.peg.2334) or (fig|198214.7.peg.2148) | -
rxn09107_c0: phosphatidylglycerol phosphate phosphatase (n-C18:1) | H2O + Phosphatidylglycerophosphate dioctadec-11-enoyl → Phosphate + H+ + Phosphatidylglycerol dioctadec-11-enoyl | cytosol_0 | 3.1.3.27 | (fig|198214.7.peg.406) or (fig|198214.7.peg.1503) | -
rxn08822_c0: Lysophospholipase L2 (2-acylglycerophosphotidate, n-C18:0) | H2O + 2-octadecanoyl-sn-glycerol 3-phosphate ⇌ 2 H+ + Glycerol-3-phosphate + ocdca | cytosol_0 | 3.1.1.5 | fig|198214.7.peg.4603 | -
rxn10264_c0: isohexadecanoyl-CDPdiacylglycerol:sn-glycerol-3-phosphate 3-phosphatidyltransferase | Glycerol-3-phosphate + CDP-1,2-diisohexadecanoylglycerol ⇌ CMP + Diisohexadecanoylphosphatidylglycerophosphate | cytosol_0 | 2.7.8.5 | (fig|198214.7.peg.2148) or (fig|198214.7.peg.2334) | -
rxn10270_c0: isohexadecanoyl-Phosphatidylglycerophosphate phosphohydrolase | H2O + Diisohexadecanoylphosphatidylglycerophosphate → Phosphate + H+ + Diisohexadecanoylphosphatidylglycerol | cytosol_0 | 3.1.3.27 | (fig|198214.7.peg.406) or (fig|198214.7.peg.1503) | -
rxn08821_c0: Lysophospholipase L2 (2-acylglycerophosphotidate, n-C16:1) | H2O + 2-hexadec-9-enoyl-sn-glycerol 3-phosphate ⇌ 2 H+ + Glycerol-3-phosphate + hexadecenoate | cytosol_0 | 3.1.1.5 | fig|198214.7.peg.4603 | -
rxn08557_c0: glycerol-3-phosphate dehydrogenase (menaquinone-8) | Glycerol-3-phosphate + Menaquinone 8 → Glycerone-phosphate + Menaquinol 8 | cytosol_0 | 1.1.99.5 | (fig|198214.7.peg.4067) or ((fig|198214.7.peg.2784) and (fig|198214.7.peg.2783)) | -
rxn00743_c0: Glycerone phosphate phosphohydrolase (alkaline optimum) | H2O + Glycerone-phosphate → Phosphate + Glycerone | cytosol_0 | 3.1.3.1, 3.1.3.2 | fig|198214.7.peg.260 | -
rxn08527_c0: fumarate reductase | Fumarate + Menaquinol 8 ⇌ Succinate + Menaquinone 8 | cytosol_0 | 1.3.99.1 | ((fig|198214.7.peg.5083) or (fig|198214.7.peg.665)) or ((fig|198214.7.peg.666) and (fig|198214.7.peg.5081) and (fig|198214.7.peg.5080) and (fig|198214.7.peg.667) and unknown genes or (((fig|198214.7.peg.665) or (fig|198214.7.peg.5083)) and ((fig|198214.7.peg.664) or (fig|198214.7.peg.5082))) | -
rxn09180_c0: protoporphyrinogen oxidase (anaerobic) | 3 Fumarate + ProtoporphyrinogenIX ⇌ 3 Succinate + Protoporphyrin | cytosol_0 | 1.3.3.4 | fig|198214.7.peg.4626 | -
rxn08528_c0: fumarate reductase | Fumarate + 2-Demethylmenaquinol 8 ⇌ Succinate + 2-Demethylmenaquinone 8 | cytosol_0 | 1.3.99.1 | ((fig|198214.7.peg.665) or (fig|198214.7.peg.5083)) or ((fig|198214.7.peg.5080) and (fig|198214.7.peg.5081) and (fig|198214.7.peg.667) and unknown genes and (fig|198214.7.peg.666)) or (((fig|198214.7.peg.5083) or (fig|198214.7.peg.665)) and ((fig|198214.7.peg.5082) or (fig|198214.7.peg.664))) | -
rxn08976_c0: quinone reductase | NADH + H+ + 2-Demethylmenaquinone 8 → NAD + 2-Demethylmenaquinol 8 | cytosol_0 | 1.6.5.2, 1.6.5.3 | fig|198214.7.peg.1303 | -
rxn08657_c0: Glycolate oxidase | Glycolate + 2-Demethylmenaquinone 8 → Glyoxalate + 2-Demethylmenaquinol 8 | cytosol_0 | - | ((fig|198214.7.peg.3590) or (fig|198214.7.peg.3591)) and (fig|198214.7.peg.3588) and (fig|198214.7.peg.3589) | -
rxn08655_c0: Glycolate oxidase | Glycolate + Ubiquinone-8 ⇌ Glyoxalate + Ubiquinol-8 | cytosol_0 | - | ((fig|198214.7.peg.3590) or (fig|198214.7.peg.3591)) and (fig|198214.7.peg.3588) and (fig|198214.7.peg.3589) | -
rxn10094_c0: S-adenosylmethione:2-demethylmenaquinone methyltransferase | S-Adenosyl-L-methionine + 2-Demethylmenaquinone 8 → S-Adenosyl-homocysteine + H+ + Menaquinone 8 | cytosol_0 | - | unknown gene | -
rxn11944_c0: Methyltransferase | S-Adenosyl-homocysteine + H+ + 5-Methyltetrahydropteroyltri-L-glutamate ⇌ S-Adenosyl-L-methionine + Tetrahydropteroyltri-L-glutamate | cytosol_0 | 2.1.1.- | fig|198214.7.peg.4607 | -
rxn08180_c0: Biotin synthase | S-Adenosyl-L-methionine + S + Dethiobiotin → L-Methionine + H+ + BIOT + 5'-Deoxyadenosine | cytosol_0 | 2.8.1.6 | fig|198214.7.peg.845 | -
rxn08178_c0: Biotin sulfoxide reductase | NADH + H+ + d-biotin d-sulfoxide ⇌ H2O + NAD + BIOT | cytosol_0 | - | fig|198214.7.peg.4230 | -
rxn00794_c0: Biotin-amide amidohydrolase | H2O + Biotin amide ⇌ NH3 + BIOT | cytosol_0 | 3.5.1.12 | fig|198214.7.peg.4756 | -
rxn06570_c0: S-Adenosyl-L-methionine:calmodulin-L-lysine N6-methyltransferase | S-Adenosyl-L-methionine + Calmodulin L-lysine ⇌ S-Adenosyl-homocysteine + H+ + Calmodulin N6-methyl-L-lysine | cytosol_0 | 2.1.1.60 | fig|198214.7.peg.2770 | -
rxn06372_c0: S Adenosyl L methionine unsaturated phospholipid methyltransferase methenylating | S-Adenosyl-L-methionine + Phospholipid olefinic fatty acid ⇌ S-Adenosyl-homocysteine + H+ + Phospholipid methylene fatty acid | cytosol_0 | 2.1.1.16 | fig|198214.7.peg.4611 | -
rxn04016_c0: S adenosyl L methionine E prop 1 ene 1 2 3 tricarboxylate 2 O methyltransferase | S-Adenosyl-L-methionine + trans-Aconitate ⇌ S-Adenosyl-homocysteine + (E)-3-(Methoxycarbonyl)pent-2-enedioate | cytosol_0 | 2.1.1.144 | fig|198214.7.peg.1865 | -
rxn08971_c0: NADH dehydrogenase (menaquinone-8 & 0 protons) | NADH + H+ + Menaquinone 8 → NAD + Menaquinol 8 | cytosol_0 | 1.6.5.3 | fig|198214.7.peg.1303 | -
rxn08901_c0: Malate dehydrogenase (menaquinone 8 as acceptor) | L-Malate + Menaquinone 8 → Oxaloacetate + Menaquinol 8 | cytosol_0 | 1.1.99.16 | (fig|198214.7.peg.2746) or (fig|198214.7.peg.2745) or (fig|198214.7.peg.2747) | -
rxn00265_c0: citrate oxaloacetate lyase forming acetate from the pro S carboxymethyl group of citrate | Citrate ⇌ Acetate + Oxaloacetate | cytosol_0 | 4.1.3.6 | (fig|198214.7.peg.621) or (fig|198214.7.peg.620) or (fig|198214.7.peg.622) | -
rxn02892_c0: 4-Methylumbelliferyl-acetate acylhydrolase | H2O + 4-Methylumbelliferyl acetate ⇌ Acetate + H+ + Hymecromone | cytosol_0 | 3.1.1.56 | fig|198214.7.peg.483 | -
rxn08793_c0: L-Lactate dehydrogenase (menaquinone) | L-Lactate + Menaquinone 8 → Pyruvate + Menaquinol 8 | cytosol_0 | 1.1.2.3 | fig|198214.7.peg.4303 | -
rxn05938_c0: pyruvate ferredoxin oxidoreductase | CO2 + Acetyl-CoA + H+ + Reducedferredoxin ⇌ CoA + Pyruvate + Oxidizedferredoxin | cytosol_0 | 1.2.7.1 | fig|198214.7.peg.2163 | -
rxn02185_c0: 2-Acetolactate pyruvate-lyase (carboxylating) | TPP + ALCTT ⇌ Pyruvate + 2-Hydroxyethyl-ThPP | cytosol_0 | 2.2.1.6 | ((fig|198214.7.peg.86) or (fig|198214.7.peg.4476) or (fig|198214.7.peg.4535) or (fig|198214.7.peg.4973)) and ((fig|198214.7.peg.4475) or (fig|198214.7.peg.85) or (fig|198214.7.peg.4534)) | -
rxn03194_c0: (S)-2-Aceto-2-hydroxybutanoate pyruvate-lyase (carboxylating) | 2-Oxobutyrate + 2-Hydroxyethyl-ThPP ⇌ TPP + 2-Aceto-2-hydroxybutanoate | cytosol_0 | 2.2.1.6 | ((fig|198214.7.peg.4534) or (fig|198214.7.peg.4475) or (fig|198214.7.peg.85)) and ((fig|198214.7.peg.4535) or (fig|198214.7.peg.4973) or (fig|198214.7.peg.86) or (fig|198214.7.peg.4476)) | -
rxn05937_c0: Ferredoxin:NADP+ oxidoreductase | NADP + H+ + Reducedferredoxin ⇌ NADPH + Oxidizedferredoxin | cytosol_0 | 1.18.1.2 | fig|198214.7.peg.4716 | -
rxn08656_c0: Glycolate oxidase | Glycolate + Menaquinone 8 → Glyoxalate + Menaquinol 8 | cytosol_0 | - | ((fig|198214.7.peg.3591) or (fig|198214.7.peg.3590)) and (fig|198214.7.peg.3589) and (fig|198214.7.peg.3588) | -
rxn09113_c0: Phosphatidylglycerol synthase (n-C18:0) | Glycerol-3-phosphate + CDP-1,2-dioctadecanoylglycerol ⇌ CMP + Phosphatidylglycerophosphate dioctadecanoyl | cytosol_0 | 2.7.8.5 | (fig|198214.7.peg.2334) or (fig|198214.7.peg.2148) | -
rxn09106_c0: phosphatidylglycerol phosphate phosphatase (n-C18:0) | H2O + Phosphatidylglycerophosphate dioctadecanoyl → Phosphate + H+ + Phosphatidylglycerol dioctadecanoyl | cytosol_0 | 3.1.3.27 | (fig|198214.7.peg.406) or (fig|198214.7.peg.1503) | -
rxn08820_c0: Lysophospholipase L2 (2-acylglycerophosphotidate, n-C16:0) | H2O + 2-hexadecanoyl-sn-glycerol 3-phosphate ⇌ 2 H+ + Glycerol-3-phosphate + Palmitate | cytosol_0 | 3.1.1.5 | fig|198214.7.peg.4603 | -
rxn08547_c0: glycerol-3-phosphate acyltransferase (C14:0) | Glycerol-3-phosphate + Myristoyl-ACP → ACP + 1-tetradecanoyl-sn-glycerol 3-phosphate | cytosol_0 | 2.3.1.15 | fig|198214.7.peg.4912 | -
rxn08552_c0: glycerol-3-phosphate acyltransferase (C18:1) | 2 H+ + Glycerol-3-phosphate + Octadecenoyl-ACP → ACP + 1-octadec-11-enoyl-sn-glycerol 3-phosphate | cytosol_0 | 2.3.1.15 | fig|198214.7.peg.4912 | -
rxn09110_c0: Phosphatidylglycerol synthase (n-C14:1) | Glycerol-3-phosphate + CDP-1,2-ditetradec-7-enoylglycerol ⇌ CMP + Phosphatidylglycerophosphate ditetradec-7-enoyl | cytosol_0 | 2.7.8.5 | (fig|198214.7.peg.2148) or (fig|198214.7.peg.2334) | -
rxn09103_c0: phosphatidylglycerol phosphate phosphatase (n-C14:1) | H2O + Phosphatidylglycerophosphate ditetradec-7-enoyl → Phosphate + H+ + Phosphatidylglycerol ditetradec-7-enoyl | cytosol_0 | 3.1.3.27 | (fig|198214.7.peg.406) or (fig|198214.7.peg.1503) | -
rxn08818_c0: Lysophospholipase L2 (2-acylglycerophosphotidate, n-C14:0) | H2O + 2-tetradecanoyl-sn-glycerol 3-phosphate ⇌ 2 H+ + Glycerol-3-phosphate + Myristic acid | cytosol_0 | 3.1.1.5 | fig|198214.7.peg.4603 | -
rxn08548_c0: glycerol-3-phosphate acyltransferase (C14:1) | 2 H+ + Glycerol-3-phosphate + Tetradecenoyl-ACP → ACP + 1-tetradec-7-enoyl-sn-glycerol 3-phosphate | cytosol_0 | 2.3.1.15 | fig|198214.7.peg.4912 | -
rxn08798_c0: Lysophospholipase L1 (2-acylglycerophosphotidate, n-C14:1) (periplasm) | H2O + 1-tetradec-7-enoyl-sn-glycerol 3-phosphate → 2 H+ + Glycerol-3-phosphate + tetradecenoate | cytosol_0 | 3.1.1.5 | fig|198214.7.peg.4603 | -
rxn10202_c0: glycerol 3 phosphate acyl coa acyltransferase 16 0 | H+ + Glycerol-3-phosphate + Palmitoyl-CoA → CoA + 1-hexadecanoyl-sn-glycerol 3-phosphate | cytosol_0 | 2.3.1.15 | fig|198214.7.peg.4912 | -
rxn09109_c0: Phosphatidylglycerol synthase (n-C14:0) | Glycerol-3-phosphate + CDP-1,2-ditetradecanoylglycerol ⇌ CMP + Phosphatidylglycerophosphate ditetradecanoyl | cytosol_0 | 2.7.8.5 | (fig|198214.7.peg.2148) or (fig|198214.7.peg.2334) | -
rxn09102_c0: phosphatidylglycerol phosphate phosphatase (n-C14:0) | H2O + Phosphatidylglycerophosphate ditetradecanoyl → Phosphate + H+ + Phosphatidylglycerol ditetradecanoyl | cytosol_0 | 3.1.3.27 | (fig|198214.7.peg.406) or (fig|198214.7.peg.1503) | -
rxn08550_c0: glycerol-3-phosphate acyltransferase (C16:1) | 2 H+ + Glycerol-3-phosphate + Hexadecenoyl-ACP → ACP + 1-hexadec-9-enoyl-sn-glycerol 3-phosphate | cytosol_0 | 2.3.1.15 | fig|198214.7.peg.4912 | -
rxn08800_c0: Lysophospholipase L1 (2-acylglycerophosphotidate, n-C16:1) (periplasm) | H2O + 1-hexadec-9-enoyl-sn-glycerol 3-phosphate ⇌ 2 H+ + Glycerol-3-phosphate + hexadecenoate | cytosol_0 | 3.1.1.5 | fig|198214.7.peg.4603 | -
rxn08549_c0: glycerol-3-phosphate acyltransferase (C16:0) | 2 H+ + Glycerol-3-phosphate + Palmitoyl-ACP → ACP + 1-hexadecanoyl-sn-glycerol 3-phosphate | cytosol_0 | 2.3.1.15 | fig|198214.7.peg.4912 | -
rxn10261_c0: isotetradecanoyl-CDPdiacylglycerol:sn-glycerol-3-phosphate 3-phosphatidyltransferase | Glycerol-3-phosphate + CDP-1,2-diisotetradecanoylglycerol ⇌ CMP + Diisotetradecanoylphosphatidylglycerophosphate | cytosol_0 | 2.7.8.5 | (fig|198214.7.peg.2148) or (fig|198214.7.peg.2334) | -
rxn10267_c0: isotetradecanoyl-Phosphatidylglycerophosphate phosphohydrolase | H2O + Diisotetradecanoylphosphatidylglycerophosphate → Phosphate + H+ + Diisotetradecanoylphosphatidylglycerol | cytosol_0 | 3.1.3.27 | (fig|198214.7.peg.406) or (fig|198214.7.peg.1503) | -
rxn09108_c0: Phosphatidylglycerol synthase (n-C12:0) | Glycerol-3-phosphate + CDP-1,2-didodecanoylglycerol ⇌ CMP + Phosphatidylglycerophosphate didodecanoyl | cytosol_0 | 2.7.8.5 | (fig|198214.7.peg.2148) or (fig|198214.7.peg.2334) | -
rxn09101_c0: phosphatidylglycerol phosphate phosphatase (n-C14:0) | H2O + Phosphatidylglycerophosphate didodecanoyl → Phosphate + H+ + Phosphatidylglycerol didodecanoyl | cytosol_0 | 3.1.3.27 | (fig|198214.7.peg.406) or (fig|198214.7.peg.1503) | -
rxn09112_c0: Phosphatidylglycerol synthase (n-C16:1) | Glycerol-3-phosphate + CDP-1,2-dihexadec-9-enoylglycerol ⇌ CMP + Phosphatidylglycerophosphate dihexadec-9-enoyl | cytosol_0 | 2.7.8.5 | (fig|198214.7.peg.2148) or (fig|198214.7.peg.2334) | -
rxn09105_c0: phosphatidylglycerol phosphate phosphatase (n-C16:1) | H2O + Phosphatidylglycerophosphate dihexadec-9-enoyl → Phosphate + H+ + Phosphatidylglycerol dihexadec-9-enoyl | cytosol_0 | 3.1.3.27 | (fig|198214.7.peg.406) or (fig|198214.7.peg.1503) | -
rxn08807_c0: Lysophospholipase L1 (2-acylglycerophosphoethanolamine, n-C16:1) (periplasm) | H2O + 1-Acyl-sn-glycero-3-phosphoethanolamine hexadec-9-enoyl ⇌ H+ + Glycerophosphoethanolamine + hexadecenoate | cytosol_0 | 3.1.1.5 | fig|198214.7.peg.4603 | -
rxn08838_c0: Lysophospholipase L2 (2-acylglycerophosphoethanolamine, n-C12:0) | H2O + 2-Acyl-sn-glycero-3-phosphoethanolamine dodecanoyl ⇌ H+ + Glycerophosphoethanolamine + ddca | cytosol_0 | 3.1.1.5 | fig|198214.7.peg.4603 | -
rxn08809_c0: Lysophospholipase L1 (2-acylglycerophosphoethanolamine, n-C18:1) (periplasm) | H2O + L-2-Lysophosphatidylethanolamine ⇌ H+ + Glycerophosphoethanolamine + octadecenoate | cytosol_0 | 3.1.1.5 | fig|198214.7.peg.4603 | -
rxn08841_c0: Lysophospholipase L2 (2-acylglycerophosphoethanolamine, n-C16:0) | H2O + 2-Acyl-sn-glycero-3-phosphoethanolamine (n-C16:0) ⇌ H+ + Palmitate + Glycerophosphoethanolamine | cytosol_0 | 3.1.1.5 | fig|198214.7.peg.4603 | -
rxn08813_c0: Lysophospholipase L1 (2-acylglycerophosphoglycerol, n-C16:0) (periplasm) | H2O + 1-Acyl-sn-glycero-3-phosphoglycerol hexadecanoyl ⇌ H+ + Palmitate + Glycerophosphoglycerol | cytosol_0 | 3.1.1.5 | fig|198214.7.peg.4603 | -
rxn08848_c0: Lysophospholipase L2 (2-acylglycerophosphoglycerol, n-C16:0) | H2O + 2-Acyl-sn-glycero-3-phosphoglycerol hexadecanoyl ⇌ H+ + Palmitate + Glycerophosphoglycerol | cytosol_0 | 3.1.1.5 | fig|198214.7.peg.4603 | -
rxn08806_c0: Lysophospholipase L1 (2-acylglycerophosphoethanolamine, n-C16:0) (periplasm) | H2O + 1-Acyl-sn-glycero-3-phosphoethanolamine hexadecanoyl ⇌ H+ + Palmitate + Glycerophosphoethanolamine | cytosol_0 | 3.1.1.5 | fig|198214.7.peg.4603 | -
rxn08844_c0: Lysophospholipase L2 (2-acylglycerophosphoethanolamine, n-C18:1) | H2O + 2-Acyl-sn-glycero-3-phosphoethanolamine octadec-11-enoyl ⇌ H+ + Glycerophosphoethanolamine + octadecenoate | cytosol_0 | 3.1.1.5 | fig|198214.7.peg.4603 | -
rxn08839_c0: Lysophospholipase L2 (2-acylglycerophosphoethanolamine, n-C14:0) | H2O + 2-Acyl-sn-glycero-3-phosphoethanolamine tetradecanoyl ⇌ H+ + Glycerophosphoethanolamine + Myristic acid | cytosol_0 | 3.1.1.5 | fig|198214.7.peg.4603 | -
rxn08843_c0: Lysophospholipase L2 (2-acylglycerophosphoethanolamine, n-C18:0) | H2O + 2-Acyl-sn-glycero-3-phosphoethanolamine (n-C18:0) ⇌ H+ + Glycerophosphoethanolamine + ocdca | cytosol_0 | 3.1.1.5 | fig|198214.7.peg.4603 | -
rxn08804_c0: Lysophospholipase L1 (2-acylglycerophosphoethanolamine, n-C14:0) (periplasm) | H2O + 1-Acyl-sn-glycero-3-phosphoethanolamine tetradecanoyl ⇌ H+ + Glycerophosphoethanolamine + Myristic acid | cytosol_0 | 3.1.1.5 | fig|198214.7.peg.4603 | -
rxn08803_c0: Lysophospholipase L1 (2-acylglycerophosphoethanolamine, n-C12:0) (periplasm) | H2O + 1-Acyl-sn-glycero-3-phosphoethanolamine dodecanoyl ⇌ H+ + Glycerophosphoethanolamine + ddca | cytosol_0 | 3.1.1.5 | fig|198214.7.peg.4603 | -
rxn08805_c0: Lysophospholipase L1 (2-acylglycerophosphoethanolamine, n-C14:1) (periplasm) | H2O + 1-Acyl-sn-glycero-3-phosphoethanolamine tetradec-7-enoyl ⇌ H+ + Glycerophosphoethanolamine + tetradecenoate | cytosol_0 | 3.1.1.5 | fig|198214.7.peg.4603 | -
rxn08842_c0: Lysophospholipase L2 (2-acylglycerophosphoethanolamine, n-C16:1) | H2O + 2-Acyl-sn-glycero-3-phosphoethanolamine hexadec-9-enoyl ⇌ H+ + Glycerophosphoethanolamine + hexadecenoate | cytosol_0 | 3.1.1.5 | fig|198214.7.peg.4603 | -
rxn08814_c0: Lysophospholipase L1 (2-acylglycerophosphoglycerol, n-C16:1) (periplasm) | H2O + 1-Acyl-sn-glycero-3-phosphoglycerol hexadec-9-enoyl ⇌ H+ + Glycerophosphoglycerol + hexadecenoate | cytosol_0 | 3.1.1.5 | fig|198214.7.peg.4603 | -
rxn08669_c0: Glycerophosphodiester phosphodiesterase (Glycerophosphoglycerol) | H2O + Glycerophosphoglycerol → H+ + Glycerol-3-phosphate + Glycerol | cytosol_0 | 3.1.4.46 | (fig|198214.7.peg.4086) or (fig|198214.7.peg.2781) | -
rxn08845_c0: Lysophospholipase L2 (2-acylglycerophosphoglycerol, n-C12:0) | H2O + 2-Acyl-sn-glycero-3-phosphoglycerol dodecanoyl ⇌ H+ + ddca + Glycerophosphoglycerol | cytosol_0 | 3.1.1.5 | fig|198214.7.peg.4603 | -
rxn08810_c0: Lysophospholipase L1 (2-acylglycerophosphoglycerol, n-C12:0) (periplasm) | H2O + 1-Acyl-sn-glycero-3-phosphoglycerol dodecanoyl ⇌ H+ + ddca + Glycerophosphoglycerol | cytosol_0 | 3.1.1.5 | fig|198214.7.peg.4603 | -
rxn08815_c0: Lysophospholipase L1 (2-acylglycerophosphoglycerol, n-C18:0) (periplasm) | H2O + 1-Acyl-sn-glycero-3-phosphoglycerol octadecanoyl ⇌ H+ + ocdca + Glycerophosphoglycerol | cytosol_0 | 3.1.1.5 | fig|198214.7.peg.4603 | -
rxn08850_c0: Lysophospholipase L2 (2-acylglycerophosphoglycerol, n-C18:0) | H2O + 2-Acyl-sn-glycero-3-phosphoglycerol octadecanoyl ⇌ H+ + ocdca + Glycerophosphoglycerol | cytosol_0 | 3.1.1.5 | fig|198214.7.peg.4603 | -
rxn09128_c0: Phospholipase A1 (phosphatidate, n-C18:0) (periplasm) | H+ + ocdca + 2-octadecanoyl-sn-glycerol 3-phosphate → H2O + 1,2-dioctadecanoyl-sn-glycerol 3-phosphate | cytosol_0 | 3.1.1.32 | unknown gene | -
rxn08311_c0: CDP-diacylglycerol synthetase (n-C18:0) | CTP + 1,2-dioctadecanoyl-sn-glycerol 3-phosphate ⇌ PPi + H+ + CDP-1,2-dioctadecanoylglycerol | cytosol_0 | 2.7.7.41 | (fig|198214.7.peg.2147) or (fig|198214.7.peg.187) | -
rxn09210_c0: Phosphatidylserine syntase (n-C18:0) | L-Serine + CDP-1,2-dioctadecanoylglycerol → CMP + 2 H+ + phosphatidylserine dioctadecanoyl | cytosol_0 | 2.7.8.8 | fig|198214.7.peg.3157 | -
rxn09202_c0: Phosphatidylserine decarboxylase (n-C18:0) | 2 H+ + phosphatidylserine dioctadecanoyl ⇌ CO2 + phosphatidylethanolamine dioctadecanoyl | cytosol_0 | 4.1.1.65 | fig|198214.7.peg.5092 | -
rxn08204_c0: CDP-Diacylglycerol pyrophostatase (n-C18:0) | H2O + CDP-1,2-dioctadecanoylglycerol → CMP + H+ + 1,2-dioctadecanoyl-sn-glycerol 3-phosphate | cytosol_0 | 3.6.1.26 | fig|198214.7.peg.4709 | -
rxn08299_c0: diacylglycerol kinase (n-C18:0) | ATP + 1,2-Diacyl-sn-glycerol dioctadecanoyl ⇌ ADP + 1,2-dioctadecanoyl-sn-glycerol 3-phosphate | cytosol_0 | 2.7.1.107 | fig|198214.7.peg.4911 | -
rxn08812_c0: Lysophospholipase L1 (2-acylglycerophosphoglycerol, n-C14:1) (periplasm) | H2O + 1-Acyl-sn-glycero-3-phosphoglycerol tetradec-7-enoyl ⇌ H+ + Glycerophosphoglycerol + tetradecenoate | cytosol_0 | 3.1.1.5 | fig|198214.7.peg.4603 | -
rxn08846_c0: Lysophospholipase L2 (2-acylglycerophosphoglycerol, n-C14:0) | H2O + 2-Acyl-sn-glycero-3-phosphoglycerol tetradecanoyl ⇌ H+ + Glycerophosphoglycerol + Myristic acid | cytosol_0 | 3.1.1.5 | fig|198214.7.peg.4603 | -
rxn08851_c0: Lysophospholipase L2 (2-acylglycerophosphoglycerol, n-C18:1) | H2O + 2-Acyl-sn-glycero-3-phosphoglycerol octadec-11-enoyl ⇌ H+ + Glycerophosphoglycerol + octadecenoate | cytosol_0 | 3.1.1.5 | fig|198214.7.peg.4603 | -
rxn08811_c0: Lysophospholipase L1 (2-acylglycerophosphoglycerol, n-C14:0) (periplasm) | H2O + 1-Acyl-sn-glycero-3-phosphoglycerol tetradecanoyl ⇌ H+ + Glycerophosphoglycerol + Myristic acid | cytosol_0 | 3.1.1.5 | fig|198214.7.peg.4603 | -
rxn08816_c0: Lysophospholipase L1 (2-acylglycerophosphoglycerol, n-C18:1) (periplasm) | H2O + 1-Acyl-sn-glycero-3-phosphoglycerol octadec-11-enoyl ⇌ H+ + Glycerophosphoglycerol + octadecenoate | cytosol_0 | 3.1.1.5 | fig|198214.7.peg.4603 | -
rxn08849_c0: Lysophospholipase L2 (2-acylglycerophosphoglycerol, n-C16:1) | H2O + 2-Acyl-sn-glycero-3-phosphoglycerol hexadec-9-enoyl ⇌ H+ + Glycerophosphoglycerol + hexadecenoate | cytosol_0 | 3.1.1.5 | fig|198214.7.peg.4603 | -
rxn09450_c0: fatty-acid--CoA ligase (hexadecenoate), peroxisomal | ATP + CoA + hexadecenoate → PPi + AMP + Hexadecenoyl-CoA | cytosol_0 | - | fig|198214.7.peg.1676 | -
rxn09448_c0: fatty-acid--CoA ligase (octadecenoate) | ATP + CoA + octadecenoate → PPi + AMP + Octadecenoyl-CoA | cytosol_0 | - | fig|198214.7.peg.1676 | -
rxn00973_c0: citrate hydroxymutase | Citrate ⇌ Isocitrate | cytosol_0 | 4.2.1.3 | unknown gene and (fig|198214.7.peg.131) and ((fig|198214.7.peg.1501) or (fig|198214.7.peg.131)) and unknown gene and (fig|198214.7.peg.1501) | -
rxn13783_c0: DNA replication | → DNA replication | cytosol_0 | - | (fig|198214.7.peg.2769) and (fig|198214.7.peg.196) and (fig|198214.7.peg.3686) and (fig|198214.7.peg.748) and (fig|198214.7.peg.4442) and (fig|198214.7.peg.1497) and (fig|198214.7.peg.1291) and unknown gene and (fig|198214.7.peg.4892) and unknown genes and (fig|198214.7.peg.477) and (fig|198214.7.peg.4440) and unknown genes and (fig|198214.7.peg.3645) and (fig|198214.7.peg.4729) and unknown gene and (fig|198214.7.peg.4439) and unknown gene and (fig|198214.7.peg.4588) and (fig|198214.7.peg.3638) | -
rxn03046_c0: ATP:guanidinoethyyl-methyl-phosphate phosphotransferase | ATP + Guanidinoethyl methyl phosphate ⇌ ADP + H+ + N'-Phosphoguanidinoethyl methyl phosphate | cytosol_0 | 2.7.3.7 | fig|198214.7.peg.3041 | -
rxn09240_c0: Sulfate adenyltransferase | H2O + ATP + GTP + Sulfate ⇌ Phosphate + PPi + GDP + H+ + APS | cytosol_0 | - | (fig|198214.7.peg.3301) and (fig|198214.7.peg.3302) | -
rxn05256_c0: AMP sulfite thioredoxin disulfide oxidoreductaseadenosine 5 phosphosulfate forming | APS + trdrd → AMP + H+ + Sulfite + trdox | cytosol_0 | 1.8.4.10 | unknown gene and (fig|198214.7.peg.3306) | -
rxn07438_c0: peptide-methionine:thioredoxin-disulfide S-oxidoreductase | H2O + trdox + Peptide-L-methionine ⇌ trdrd + Peptide-L-methionine (R)-S-oxide | cytosol_0 | 1.8.4.12 | fig|198214.7.peg.1701 | -
rxn05733_c0: O3 acetyl L serine thiosulfate 2 amino 2 carboxyethyltransferase reducing L cysteine forming | H2S2O3 + O-Acetyl-L-serine + trdrd → Acetate + H+ + Sulfite + L-Cysteine + trdox | cytosol_0 | 2.5.1.47, 2.5.1.49 | fig|198214.7.peg.2950 | -
rxn09296_c0: hydrogen peroxide reductase (thioredoxin) | H2O2 + trdrd → 2 H2O + trdox | cytosol_0 | 1.11.1.- | fig|198214.7.peg.4545 | -
rxn02898_c0: O-Succinylbenzoyl-CoA 1,4-dihydroxy-2-naphthoate-lyase | Succinylbenzoyl-CoA → CoA + 1-4-Dihydroxy-2-naphthoate | cytosol_0 | 4.1.3.36 | fig|198214.7.peg.2805 | -
rxn00771_c0: ATP:D-ribose-5-phosphate 1-phosphotransferase | ATP + H+ + ribose-5-phosphate ⇌ ADP + Ribose 1,5-bisphosphate | cytosol_0 | 2.7.1.18 | fig|198214.7.peg.1456 | -
rxn10126_c0: succinate dehyrdogenase | FADH2 + Ubiquinone-8 → FAD + H+ + Ubiquinol-8 | cytosol_0 | - | (((fig|198214.7.peg.665) or (fig|198214.7.peg.5083)) and ((fig|198214.7.peg.5082) or (fig|198214.7.peg.664))) or (fig|198214.7.peg.667) or (fig|198214.7.peg.666) | -
rxn03463_c0: rxn03463 | CMP-N-acetylneuraminate + GT1a ⇌ CMP + H+ + GQ1 | cytosol_0 | 2.4.99.8 | fig|198214.7.peg.409 | -
rxn05814_c0: ATP:nucleoside-phosphate phosphotransferase | ATP + Nucleoside phosphate ⇌ ADP + NDP | cytosol_0 | 2.7.4.4 | fig|198214.7.peg.4352 | -
rxn08296_c0: diacylglycerol kinase (n-C14:1) | ATP + 1,2-Diacyl-sn-glycerol ditetradec-7-enoyl ⇌ ADP + 1,2-ditetradec-7-enoyl-sn-glycerol 3-phosphate | cytosol_0 | 2.7.1.107 | fig|198214.7.peg.4911 | -
rxn08308_c0: CDP-diacylglycerol synthetase (n-C14:1) | CTP + 1,2-ditetradec-7-enoyl-sn-glycerol 3-phosphate ⇌ PPi + H+ + CDP-1,2-ditetradec-7-enoylglycerol | cytosol_0 | 2.7.7.41 | (fig|198214.7.peg.2147) or (fig|198214.7.peg.187) | -
rxn08201_c0: CDP-Diacylglycerol pyrophostatase (n-C14:1) | H2O + CDP-1,2-ditetradec-7-enoylglycerol → CMP + H+ + 1,2-ditetradec-7-enoyl-sn-glycerol 3-phosphate | cytosol_0 | 3.6.1.26 | fig|198214.7.peg.4709 | -
rxn09207_c0: Phosphatidylserine syntase (n-C14:1) | L-Serine + CDP-1,2-ditetradec-7-enoylglycerol → CMP + 2 H+ + phosphatidylserine ditetradec-7-enoyl | cytosol_0 | 2.7.8.8 | fig|198214.7.peg.3157 | -
rxn09199_c0: Phosphatidylserine decarboxylase (n-C14:1) | 2 H+ + phosphatidylserine ditetradec-7-enoyl ⇌ CO2 + phosphatidylethanolamine ditetradec-7-enoyl | cytosol_0 | 4.1.1.65 | fig|198214.7.peg.5092 | -
rxn01604_c0: Formate:dihydrofolate ligase (ADP-forming) | ATP + Formate + Dihydrofolate ⇌ ADP + Phosphate + 10-Formyldihydrofolate | cytosol_0 | 6.3.4.17 | fig|198214.7.peg.447 | -
rxn08471_c0: FMNH2-dependent monooxygenase (sulfoacetate) | O2 + FMNH2 + Sulfoacetate → H2O + Glyoxalate + FMN + H+ + Sulfite | cytosol_0 | - | fig|198214.7.peg.1088 | -
rxn09265_c0: Spermidine acetyltransferase (N8) | Acetyl-CoA + Spermidine → CoA + H+ + N8-Acetylspermidine | cytosol_0 | 2.3.1.57 | (fig|198214.7.peg.1885) or (fig|198214.7.peg.1886) | -
rxn05293_c0: 2C methyl D erythritol 2 4 cyclodiphosphate dehydratase | NADH + H+ + 2-C-methyl-D-erythritol2-4-cyclodiphosphate → H2O + NAD + 1-Hydroxy-2-methyl-2-butenyl 4-diphosphate | cytosol_0 | - | fig|198214.7.peg.3059 | -
rxn03185_c0: rxn03185 | CMP-N-acetylneuraminate + GD1a ⇌ CMP + H+ + GT1b | cytosol_0 | 2.4.99.8 | fig|198214.7.peg.409 | -
rxn02687_c0: rxn02687 | NAD + (R)-Mandelate ⇌ NADH + H+ + Benzoylformate | cytosol_0 | 1.1.1.379, 1.2.1.- | fig|198214.7.peg.4076 | -
rxn03509_c0: 2-Aryl-2-methylmalonate carboxy-lyase | H+ + 2-Aryl-2-methylmalonate ⇌ CO2 + 2-Arylpropionate | cytosol_0 | 4.1.1.76 | fig|198214.7.peg.2914 | -
rxn02703_c0: ATP sedoheptulose 1 phosphotransferase | ATP + Volemulose ⇌ ADP + Sedoheptulose 1-phosphate | cytosol_0 | 2.7.1.3 | fig|198214.7.peg.4775 | -
rxn08521_c0: reduced riboflavin NAD oxidoreductase | NADH + 2 H+ + Riboflavin ⇌ NAD + Reduced riboflavin | cytosol_0 | 1.5.1.30, 1.5.1.41 | fig|198214.7.peg.526 | -
rxn10060_c0: NAD kinase (dTTP) | NAD + TTP ⇌ NADP + H+ + dTDP | cytosol_0 | 2.7.1.23 | (fig|198214.7.peg.3183) or (fig|198214.7.peg.3184) | -
rxn12638_c0: methionyl aminopeptidase | H2O + gly-pro-L → Glycine + L-Proline | cytosol_0 | - | (fig|198214.7.peg.178) or (fig|198214.7.peg.4989) or ((fig|198214.7.peg.2928) or (fig|198214.7.peg.2929)) or (fig|198214.7.peg.1082) or ((fig|198214.7.peg.903) or (fig|198214.7.peg.4943)) or (fig|198214.7.peg.3069) or ((fig|198214.7.peg.903) or (fig|198214.7.peg.4943)) | -